One subsystem of Brevibacterium casei S18 (Tharos-ux/miscoto_tp), a genome-scale metabolic model of Brevibacterium casei S18: 4 reactions and 4 genes.

reaction | equation | compartment | EC | gene rule | PMID
adenine phosphoribosyltransferase | Adenine + 5-Phospho-alpha-D-ribose 1-diphosphate => AMP + Diphosphate | cytosol | 2.4.2.7 | g.25726.CDS.2087 | -
guanine phosphoribosyltransferase | 5-Phospho-alpha-D-ribose 1-diphosphate + Guanine => Diphosphate + GMP | cytosol | 2.4.2.8 | g.25726.CDS.3103 or g.25726.CDS.353 | -
hypoxanthine phosphoribosyltransferase (Hypoxanthine) | 5-Phospho-alpha-D-ribose 1-diphosphate + Hypoxanthine => Diphosphate + IMP | cytosol | 2.4.2.8 | g.25726.CDS.3103 | -
uracil phosphoribosyltransferase | 5-Phospho-alpha-D-ribose 1-diphosphate + uracil => Diphosphate + UMP | cytosol | 2.4.2.9 | g.25726.CDS.1412 and g.25726.CDS.1412 | -

Genes: g.25726.CDS.2087, g.25726.CDS.3103, g.25726.CDS.353, g.25726.CDS.1412

Subsystem: Nucleotide salvage pathway